Bile acid biosynthesis in Homo sapiens (part 2 of 2)
Subsystem of blankName (bsc-life/mteapy), a genome-scale metabolic model of Homo sapiens. It holds 263 reactions and 93 genes.

127. MAR01743, EC 1.1.1.50
   5beta-cholestan-7alpha,24(S)-diol-3-one + H+ + NADPH => 5beta-cholestan-3alpha,7alpha,24(S)-triol + NADP+  (cytosol)
   Genes: AKR1C4
   Evidence: PMID 11158055
   MetaNetX MNXR124231

128. MAR01746, EC 1.14.13.15
   5beta-cholestan-3alpha,7alpha,12alpha,24(S)-tetrol + H+ + NADPH + O2 => 5beta-cholestan-3alpha,7alpha,12alpha,24(S),27-pentol + H2O + NADP+  (mitochondria)
   Genes: CYP27A1
   Evidence: PMID 1708392, 2019602, 9660774
   MetaNetX MNXR124760

129. MAR01748, EC 1.14.13.15
   5beta-cholestan-3alpha,7alpha,12alpha,24(S),27-pentol + H+ + NADPH + O2 => 3alpha,7alpha,12alpha,24(S)-tetrahydroxy-5beta-cholestan-27-al + 2 H2O + NADP+  (mitochondria)
   Genes: CYP27A1
   Evidence: PMID 1708392, 9660774
   MetaNetX MNXR124759

130. MAR01750, EC 1.14.13.15
   3alpha,7alpha,12alpha,24(S)-tetrahydroxy-5beta-cholestan-27-al + NADPH + O2 => H2O + NADP+ + tetraHCA  (mitochondria)
   Genes: CYP27A1
   Evidence: PMID 1708392, 9660774
   MetaNetX MNXR124753

131. MAR01747, EC 1.14.13.15
   5beta-cholestan-3alpha,7alpha,24(S)-triol + H+ + NADPH + O2 => 5beta-cholestan-3alpha,7alpha,24(S),27-tetrol + H2O + NADP+  (mitochondria)
   Genes: CYP27A1
   Evidence: PMID 1708392, 2019602, 9660774
   MetaNetX MNXR124762

132. MAR01749, EC 1.14.13.15
   5beta-cholestan-3alpha,7alpha,24(S),27-tetrol + H+ + NADPH + O2 => 3alpha,7alpha,24(S)-trihydroxy-5beta-cholestan-27-al + 2 H2O + NADP+  (mitochondria)
   Genes: CYP27A1
   Evidence: PMID 1708392, 9660774
   MetaNetX MNXR124754

133. MAR01751, EC 1.14.13.15
   3alpha,7alpha,24(S)-trihydroxy-5beta-cholestan-27-al + NADPH + O2 => 3,7,24THCA + H2O + NADP+  (mitochondria)
   Genes: CYP27A1
   Evidence: PMID 1708392, 9660774
   MetaNetX MNXR124757

134. MAR01754, EC 6.2.1.7
   ATP + CoA + tetraHCA => 25(R)TetraHCA-CoA + AMP + PPi  (cytosol)
   Genes: SLC27A5 or SLC27A2
   Evidence: PMID 10479480, 10749848, 11980911
   MetaNetX MNXR124755

135. MAR01756, EC 6.2.1.7
   3,7,24THCA + ATP + CoA => 3,7,24THCA-CoA + AMP + PPi  (cytosol)
   Genes: SLC27A5 or SLC27A2
   Evidence: PMID 10479480, 10749848, 11980911
   MetaNetX MNXR124752

136. MAR01760, EC 5.1.99.4
   25(R)TetraHCA-CoA => (24R,25R)3alpha,7alpha,12alpha,24-tetrahydroxy-5beta-cholestanoyl-CoA  (peroxisome)
   Genes: AMACR
   Evidence: PMID 7649182, 11060344, 10655068
   MetaNetX MNXR124758

137. MAR01761, EC 5.1.99.4
   3,7,24THCA-CoA => (24R,25R)3alpha,7alpha,24-trihydroxy-5beta-cholestanoyl-CoA  (peroxisome)
   Genes: AMACR
   Evidence: PMID 7649182, 11060344, 10655068
   MetaNetX MNXR124756

138. cholesterol,NADPH:oxygen oxidoreductase (5alpha,6alpha-epoxidizing) (MAR01762), EC 1.14.13.15
   cholesterol + H+ + NADPH + O2 => 27-hydroxycholesterol + H2O + NADP+  (mitochondria)
   Genes: CYP27A1
   Evidence: PMID 1708392
   Rhea 43837, 43836; KEGG R01452; MetaNetX MNXR121070

139. cholest-5-ene-3beta,26-diol,[NADPH---hemoprotein reductase]:oxygen oxidoreductase (7alpha-hydroxylating) (MAR01765), EC 1.14.13.100
   27-hydroxycholesterol + H+ + NADPH + O2 => cholest-5-ene-3beta,7alpha,27-triol + H2O + NADP+  (cytosol)
   Genes: CYP7B1
   Evidence: PMID 10588945
   Rhea 19041; KEGG R07372; MetaNetX MNXR124727

140. MAR01766, EC 1.1.1.181
   cholest-5-ene-3beta,7alpha,27-triol + NAD+ => 4-cholesten-7alpha,27-diol-3-one + H+ + NADH  (cytosol)
   Genes: HSD3B7
   Evidence: PMID 12679481, 11067870
   MetaNetX MNXR124763

141. MAR01767, EC 1.14.13.95
   4-cholesten-7alpha,27-diol-3-one + H+ + NADPH + O2 => 4-cholesten-7alpha,12alpha,27-triol-3-one + H2O + NADP+  (cytosol)
   Genes: CYP8B1
   Evidence: PMID 10051404
   MetaNetX MNXR124764

142. MAR01768, EC 1.3.1.3
   4-cholesten-7alpha,12alpha,27-triol-3-one + H+ + NADPH => 5beta-cholestan-7alpha,12alpha,27-triol-3-one + NADP+  (cytosol)
   Genes: AKR1D1
   Evidence: PMID 7508385
   MetaNetX MNXR124234

143. MAR01770, EC 1.1.1.50
   5beta-cholestan-7alpha,12alpha,27-triol-3-one + H+ + NADPH => 5beta-cholestane-3alpha,7alpha,12alpha,26-tetrol + NADP+  (cytosol)
   Genes: AKR1C4
   Evidence: PMID 11158055
   MetaNetX MNXR124233

144. MAR01769, EC 1.3.1.3
   4-cholesten-7alpha,27-diol-3-one + H+ + NADPH => 5beta-cholestan-7alpha,27-diol-3-one + NADP+  (cytosol)
   Genes: AKR1D1
   Evidence: PMID 7508385
   MetaNetX MNXR124235

145. MAR01771, EC 1.1.1.50
   5beta-cholestan-7alpha,27-diol-3-one + H+ + NADPH => 5beta-cholestane-3alpha,7alpha,26-triol + NADP+  (cytosol)
   Genes: AKR1C4
   Evidence: PMID 11158055
   MetaNetX MNXR124236

146. MAR01684, EC 1.1.1.1
   3alpha,7alpha-dihydroxy-5beta-cholestan-26-al + H+ + NADH <=> 5beta-cholestane-3alpha,7alpha,26-triol + NAD+  (cytosol)
   Genes: ADHFE1 or ADH6 or ADH1A or ADH7 or ADH1B or ADH5 or ADH4 or ADH1C
   Evidence: PMID 5487878, 6338006, 6379302
   KEGG R04805; MetaNetX MNXR105375, MNXR109129

147. MAR03216, EC 2.1.1.13
   cholest-5-ene-3beta,7alpha,27-triol + H+ + 2 NADPH + 2 O2 => 3 H2O + 2 NADP+ + 3beta,7alpha-dihydroxy-5-cholestenoate  (cytosol)
   Evidence: PMID 9660774
   MetaNetX MNXR103705

148. MAR02938
   NADP+ + 3beta,7alpha-dihydroxy-5-cholestenoate <=> H+ + NADPH + 7alpha-hydroxy-3-oxo-4-cholestenoic acid  (cytosol)
   Evidence: PMID 9660774
   MetaNetX MNXR103556

149. MAR01776, EC 1.14.99.38
   cholesterol + H+ + NADPH + O2 => 25-hydroxycholesterol + H2O + NADP+  (endoplasmic reticulum)
   Genes: CH25H
   Evidence: PMID 9852097
   Rhea 46133, 46132; MetaNetX MNXR96660

150. cholest-5-ene-3beta,25-diol,[NADPH---hemoprotein reductase]:oxygen oxidoreductase (7alpha-hydroxylating) (MAR01777), EC 1.14.13.100
   25-hydroxycholesterol + H+ + NADPH + O2 => cholest-5-ene-3beta,7alpha,25-triol + H2O + NADP+  (endoplasmic reticulum)
   Genes: CYP7B1
   Evidence: PMID 10588945
   Rhea 24308; KEGG R07209; MetaNetX MNXR124732

151. cholest-5-ene-3beta,7alpha,25-triol:NAD+ 3-oxidoreductase (MAR01778)
   7alpha,25-dihydroxy-4-cholesten-3-one + H+ + NADH <=> cholest-5-ene-3beta,7alpha,25-triol + NAD+  (endoplasmic reticulum)
   Genes: HSD3B7
   Rhea 47156; KEGG R08723

152. MAR01781, EC 1.14.99.38
   cholesterol + H+ + NADPH + O2 => 20-hydroxycholesterol + H2O + NADP+  (endoplasmic reticulum)
   Genes: CH25H
   Evidence: PMID 9852097
   Rhea 46133, 46132; MetaNetX MNXR96660

153. MAR01783, EC 1.1.1.145, 5.3.3.1
   20-hydroxycholesterol + NAD+ => 7alpha-hydroxycholest-4-en-3-one + H+ + NADH  (endoplasmic reticulum)
   Genes: HSD3B1 or HSD3B2
   Evidence: PMID 11067870, 11454857, 10599696, 1401999
   MetaNetX MNXR100731

154. cholesterol 26-hydroxylase (MAR01784), EC 1.14.99.38
   cholesterol + H+ + NADPH + O2 => 26-hydroxycholesterol + H2O + NADP+  (mitochondria)
   Genes: CH25H
   Evidence: PMID 9852097
   Rhea 46133, 46132; KEGG R08505; MetaNetX MNXR96660

155. MAR01790, EC 1.14.13.15
   26-hydroxycholesterol + NADP+ <=> 3beta-hydroxy-5-cholestenal + H+ + NADPH  (mitochondria)
   Genes: CYP27A1
   Evidence: PMID 9660774
   MetaNetX MNXR103554

156. MAR01792, EC 1.14.13.15
   3beta-hydroxy-5-cholestenal + H2O + NADP+ <=> 3beta-hydroxy-5-cholestene-27-oate + 2 H+ + NADPH  (mitochondria)
   Genes: CYP27A1
   Evidence: PMID 9660774
   MetaNetX MNXR103557

157. MAR01794, EC 1.14.13.15
   3beta-hydroxy-5-cholestene-27-oate + H+ + NADPH + O2 => 3beta,7alpha-dihydroxy-5-cholestenoate + H2O + NADP+  (mitochondria)
   Genes: CYP27A1
   Evidence: PMID 9660774
   MetaNetX MNXR103555

158. MAR01796, EC 1.14.13.15
   3beta,7alpha-dihydroxy-5-cholestenoate + NADP+ => 7alpha-hydroxy-3-oxo-4-cholestenoic acid + H+ + NADPH  (mitochondria)
   Genes: CYP27A1
   Evidence: PMID 9660774
   MetaNetX MNXR103556

159. cholest-5-ene-3beta,26-diol,[NADPH---hemoprotein reductase]:oxygen oxidoreductase (7alpha-hydroxylating) (MAR01798), EC 1.14.13.-
   26-hydroxycholesterol + H+ + NADPH + O2 => cholest-5-ene-3beta,7alpha,27-triol + H2O + NADP+  (mitochondria)
   Genes: CYP2E1 or CYP27A1
   Evidence: PMID 11181760, 11067870, 11454857
   Rhea 19041; KEGG R07372

160. cholest-5-ene-3beta,26-diol,[NADPH---hemoprotein reductase]:oxygen oxidoreductase (7alpha-hydroxylating) (MAR01800), EC 1.14.13.15
   cholest-5-ene-3beta,7alpha,27-triol + H+ + 2 NADPH + 2 O2 => 3beta,7alpha-dihydroxy-5-cholestenoate + 3 H2O + 2 NADP+  (mitochondria)
   Genes: CYP27A1
   Evidence: PMID 9660774
   Rhea 19041; KEGG R07372; MetaNetX MNXR103705

161. MAR03259, EC 3.5.1.14
   26-hydroxycholesterol + NAD+ <=> H+ + NADH + 7alpha-hydroxycholest-4-en-3-one  (mitochondria)
   MetaNetX MNXR103726

162. Steroid Delta-Isomerase (MAR02881), EC 5.3.3.1
   NAD+ + 20-hydroxycholesterol <=> H+ + NADH + 7alpha-hydroxycholest-4-en-3-one  (mitochondria)
   Genes: HSD3B1 or HSD3B2
   Evidence: PMID 10599696, 11067870, 11454857, 1401999
   MetaNetX MNXR103539

163. 3Alpha-Hydroxysteroid 3-Dehydrogenase (Si-Specific) (MAR02895), EC 1.1.1.50
   5beta-cholestane-3alpha,7alpha-diol + 2 NADP+ <=> 2 H+ + 2 NADPH + 7alpha-hydroxycholest-4-en-3-one  (mitochondria)
   Evidence: PMID 11454857
   MetaNetX MNXR103545

164. cholesterol 26-hydroxylase (MAR01785), EC 1.14.99.38
   cholesterol + H+ + NADPH + O2 => 26-hydroxycholesterol + H2O + NADP+  (endoplasmic reticulum)
   Genes: CH25H
   Evidence: PMID 9852097
   Rhea 46133, 46132; KEGG R08505; MetaNetX MNXR96660

165. MAR01787
   26-hydroxycholesterol + NAD+ => 7alpha-hydroxycholest-4-en-3-one + H+ + NADH  (endoplasmic reticulum)
   MetaNetX MNXR103726

166. Oxysterol 7Alpha-Hydroxylase (MAR01574)
   26-hydroxycholesterol + H+ + NADPH + O2 => H2O + NADP+ + cholest-5-ene-3beta,7alpha,27-triol  (endoplasmic reticulum)
   Genes: CYP7B1
   MetaNetX MNXR102296

167. cholesterol 26-hydroxylase (MAR01786), EC 1.14.99.38
   cholesterol + H+ + NADPH + O2 => 26-hydroxycholesterol + H2O + NADP+  (cytosol)
   Genes: CH25H
   Evidence: PMID 9852097
   Rhea 46133, 46132; KEGG R08505; MetaNetX MNXR96660

168. cholest-5-ene-3beta,26-diol,[NADPH---hemoprotein reductase]:oxygen oxidoreductase (7alpha-hydroxylating) (MAR01797), EC 1.14.13.-
   26-hydroxycholesterol + H+ + NADPH + O2 => cholest-5-ene-3beta,7alpha,27-triol + H2O + NADP+  (cytosol)
   Genes: CYP2E1 or CYP27A1
   Evidence: PMID 11181760, 11067870, 11454857
   Rhea 19041; KEGG R07372; MetaNetX MNXR102296

169. MAR02936, EC 5.3.3.1
   26-hydroxycholesterol + NADP+ <=> H+ + NADPH + 3beta-hydroxy-5-cholestenal  (cytosol)
   Evidence: PMID 9660774
   MetaNetX MNXR103554

170. MAR02939, EC 1.14.13.67
   H2O + NADP+ + 3beta-hydroxy-5-cholestenal <=> 2 H+ + NADPH + 3beta-hydroxy-5-cholestene-27-oate  (cytosol)
   Evidence: PMID 9660774
   MetaNetX MNXR103557

171. MAR02937
   H+ + NADPH + O2 + 3beta-hydroxy-5-cholestene-27-oate => H2O + NADP+ + 3beta,7alpha-dihydroxy-5-cholestenoate  (cytosol)
   Evidence: PMID 9660774
   MetaNetX MNXR103555

172. MAR01810, EC 1.14.13.67
   5beta-cholestan-3alpha,7alpha,12alpha-triol + H+ + NADPH + O2 => 5beta-cholestane-3alpha,7alpha,12alpha,25-tetrol + H2O + NADP+  (endoplasmic reticulum)
   Genes: CYP3A4
   Evidence: PMID 11454857, 9931427, 10706592
   MetaNetX MNXR103541

173. MAR01811, EC 1.14.13.15
   5beta-cholestane-3alpha,7alpha,12alpha,25-tetrol + H+ + NADPH + O2 => 5beta-cholestane-3alpha,7alpha,12alpha,24s,25-pentol + H2O + NADP+  (endoplasmic reticulum)
   Genes: CYP27A1
   Evidence: PMID 11454857
   MetaNetX MNXR103543

174. MAR01813, EC 1.1.1.-
   3alpha,7alpha,12alpha,25-tetrahydroxy-5beta-cholestane-24-one + H+ + NADPH <=> 5beta-cholestane-3alpha,7alpha,12alpha,24s,25-pentol + NADP+  (endoplasmic reticulum)
   Genes: HSD17B14 or HSD3B7 or DHRS2 or HTATIP2 or RDH10 or MDH1B or RDH12 or CBR4 or CTBP1 or RDH13 or BDH2 or HSD11B1L or SDR9C7 or SDR16C5 or HSD11B2 or SDR42E2 or SDR42E1 or WWOX or AKR1C1 or ADH5 or AKR1B10 or HSD17B11 or AKR1C4 or HSD17B8 or AKR1B15 or RDH14
   Evidence: PMID 9931427, 10706592
   MetaNetX MNXR103706

175. MAR01815, EC 1.14.13.67
   5beta-cholestane-3alpha,7alpha,12alpha,25-tetrol + H+ + NADPH + O2 => 5beta-cholestane-3alpha,7alpha,12alpha,23,25-pentol + H2O + NADP+  (endoplasmic reticulum)
   Genes: CYP3A4
   Evidence: PMID 10706592, 11454857, 9931427
   MetaNetX MNXR103544

176. MAR01817, EC 1.14.13.67
   5beta-cholestane-3alpha,7alpha,12alpha,25-tetrol + H+ + NADPH + O2 => 5beta-cholestane-3alpha,7alpha,12alpha,24r,25-pentol + H2O + NADP+  (endoplasmic reticulum)
   Genes: CYP3A4
   Evidence: PMID 11454857, 9931427, 10706592
   MetaNetX MNXR103546

177. MAR01819, EC 1.14.13.67
   5beta-cholestane-3alpha,7alpha,12alpha,25-tetrol + H+ + NADPH + O2 => 5beta-cholestane-3alpha,7alpha,12alpha,25,27-pentol + H2O + NADP+  (endoplasmic reticulum)
   Genes: CYP3A4
   Evidence: PMID 11454857, 9931427, 10706592
   MetaNetX MNXR103547

178. MAR01831, EC 1.14.13.17
   cholate + H2O + NADP+ => 3alpha,12alpha-dihydroxy-5beta-cholanate + H+ + NADPH + O2  (endoplasmic reticulum)
   Genes: CYP7A1
   Evidence: PMID 12393855, 11344576

179. MAR01833, EC 6.2.1.7
   3alpha,12alpha-dihydroxy-5beta-cholanate + ATP + CoA => AMP + deoxycholoyl-CoA + PPi  (endoplasmic reticulum)
   Genes: SLC27A5 or SLC27A2
   Evidence: PMID 6639941
   MetaNetX MNXR103707

180. UDP-Glucuronosyltransferase (UGT) ER (deoxycholic acid) (MAR12188), EC 2.4.1.17
   3alpha,12alpha-dihydroxy-5beta-cholanate + UDP-glucuronate => UDP + Deoxycholic acid-24glucuronide, CDA-24G  (endoplasmic reticulum)
   Genes: UGT2B7 or UGT2A1
   Evidence: PMID 23756265, 21995321

181. UDP-Glucuronosyltransferase (UGT) ER (deoxycholic acid) (MAR12192), EC 2.4.1.17
   3alpha,12alpha-dihydroxy-5beta-cholanate + UDP-glucuronate => UDP + Deoxycholic acid-3glucuronide, CDA-3G  (endoplasmic reticulum)
   Genes: UGT2B7 or UGT2A1
   Evidence: PMID 23756265, 21995321

182. MAR01837, EC 2.3.1.65
   CoA + H+ + taurodeoxycholate <=> deoxycholoyl-CoA + taurine  (peroxisome)
   Genes: BAAT
   Evidence: PMID 11980911, 11980911, 10884298
   MetaNetX MNXR103561

183. MAR01842, EC 6.2.1.-, 2.3.1.65
   ATP + lithocholate + taurine => AMP + H+ + PPi + taurolithocholate  (peroxisome)
   Genes: BAAT
   Evidence: PMID 11980911, 11980911

184. lithocholate,[reduced NADPH---hemoprotein reductase]:oxygen oxidoreductase (6alpha-hydroxylating) (MAR01838), EC 1.14.13.97
   2 H+ + lithocholate + NADPH + O2 => H2O + hyodeoxycholate + NADP+  (cytosol)
   Genes: CYP3A4
   Rhea 23644; KEGG R07206; MetaNetX MNXR110894

185. UDP-Glucuronosyltransferase (UGT) cytosolic (hyodeoxycholic acid) (MAR12254), EC 2.4.1.17
   hyodeoxycholate + UDP-glucuronate => H+ + UDP + Hyodeoxycholic acid-24glucuronide, HDCA-24G  (cytosol)
   Genes: UGT2A3 or UGT2A1 or UGT1A3
   Evidence: PMID 10529008, 8244999, 21995321, 23756265

186. UDP-Glucuronosyltransferase (UGT) cytosolic (hyodeoxycholic acid) (MAR12258), EC 2.4.1.17
   hyodeoxycholate + UDP-glucuronate => H+ + UDP + Hyodeoxycholic acid-6glucuronide, HDCA-6G  (cytosol)
   Genes: UGT2A3 or UGT2B4 or UGT2B7 or UGT2A1
   Evidence: PMID 10529008, 8244999, 23756265

187. MAR10121, EC 6.2.1.7
   ATP + CoA + hyodeoxycholate => AMP + H+ + PPi + hyodeoxycholoyl-CoA  (cytosol)

188. MAR10122
   H2O + hyodeoxycholoyl-CoA => CoA + hyodeoxycholate  (cytosol)

189. MAR10124
   glycine + hyodeoxycholoyl-CoA => CoA + H+ + glycohyodeoxycholic acid  (cytosol)

190. MAR01839, EC 1.14.13.95
   H+ + lithocholate + NADPH + O2 => 3alpha,12alpha-dihydroxy-5beta-cholanate + H2O + NADP+  (cytosol)
   Genes: CYP8B1
   Evidence: PMID 11980911
   MetaNetX MNXR103708

191. MAR01840, EC 1.14.13.95
   H+ + lithocholate + NADPH + O2 => 3alpha,12alpha-dihydroxy-5beta-cholanate + H2O + NADP+  (endoplasmic reticulum)
   Genes: CYP8B1
   Evidence: PMID 11980911
   MetaNetX MNXR103708

192. MAR01844, EC 6.2.1.-, 2.3.1.65
   ATP + glycine + lithocholate => AMP + glycolithocholate + H+ + PPi  (cytosol)
   Genes: BAAT
   Evidence: PMID 11980911, 11980911

193. MAR01846, EC 2.8.2.14
   glycolithocholate + PAPS => H+ + PAP + sulfoglycolithocholate  (cytosol)
   Genes: SULT2A1

194. MAR01845, EC 6.2.1.-, 2.3.1.65
   AMP + glycolithocholate + H+ + PPi <=> ATP + glycine + lithocholate  (peroxisome)
   Genes: BAAT
   Evidence: PMID 11980911, 11980911

195. L-Cysteine:oxygen oxidoreductase (MAR03908), EC 1.13.11.20
   cysteine + O2 => 3-sulfinoalanine + 2 H+  (cytosol)
   Genes: CDO1
   Evidence: PMID 7524679
   Rhea 20442, 20441; KEGG R00893; MetaNetX MNXR96993

196. 3-sulfino-L-alanine carboxy-lyase (MAR03910), EC 4.1.1.15, 4.1.1.29
   3-sulfinoalanine + 2 H+ => CO2 + hypotaurine  (cytosol)
   Genes: GAD1 or GAD2 or CSAD
   Evidence: PMID 1516767, 6128735, 6956856
   Rhea 16877; KEGG R02466; MetaNetX MNXR107527, MNXR94978

197. MAR08063
   2 3-sulfinoalanine + 2 H+ + O2 => 2 L-cysteate  (cytosol)
   MetaNetX MNXR94979

198. 3-sulfo-L-alanine carboxy-lyase (taurine-forming) (MAR08065), EC 4.1.1.15, 4.1.1.29
   H+ + L-cysteate => CO2 + taurine  (cytosol)
   Genes: GAD1 or GAD2 or CSAD
   Rhea 25222, 25221; KEGG R01682; MetaNetX MNXR101032

199. Cysteamine:oxygen oxidoreductase (MAR04679), EC 1.13.11.19
   cysteamine + O2 => H+ + hypotaurine  (cytosol)
   Genes: ADO
   Evidence: PMID 17153586, 17581819, 3657558
   Rhea 14410, 14409; KEGG R02467; MetaNetX MNXR107528, MNXR96988

200. MAR08064
   2 3-sulfinoalanine + 2 H+ + O2 => 2 L-cysteate  (mitochondria)

201. Cytochrome P450, Family 46, Subfamily A, Polypeptide 1 (MAR01571)
   cholesterol + H+ + NADPH + O2 => H2O + NADP+ + 24-hydroxycholesterol  (endoplasmic reticulum)
   Genes: CYP46A1
   MetaNetX MNXR102288

202. Oxysterol 7-Alpha-Hydroxylase (MAR01569), EC 1.14.13.15
   H+ + NADPH + O2 + 24-hydroxycholesterol => H2O + NADP+ + cholest-5-ene-3beta,7alpha,24(S)-triol  (endoplasmic reticulum)
   Genes: CYP39A1
   MetaNetX MNXR102283

203. Steroid Delta-Isomerase (MAR02860), EC 5.3.3.1
   NAD+ + 7alpha-hydroxycholesterol <=> 7alpha-hydroxycholest-4-en-3-one + H+ + NADH  (cytosol)
   Evidence: PMID 10599696, 11067870, 11454857, 1401999
   Rhea 11899, 11896; MetaNetX MNXR100731

204. 7alpha-Hydroxy-5beta-cholestan-3-one:NADP+ delta4-oxidoreductase (MAR01673), EC 1.3.1.3, 1.3.99.6
   7alpha-hydroxycholest-4-en-3-one + H+ + NADPH => 7alpha-hydroxy-5beta-cholestan-3-one + NADP+  (cytosol)
   Genes: AKR1D1
   Evidence: PMID 7508385
   Rhea 46641, 46640; KEGG R04817; MetaNetX MNXR109138, MNXR124222

205. 3alpha,7alpha-Dihydroxy-5beta-cholestane:NADP+ oxidoreductase (B-specific) (MAR01676), EC 1.1.1.213, 1.1.1.50
   7alpha-hydroxy-5beta-cholestan-3-one + H+ + NADPH => 5beta-cholestane-3alpha,7alpha-diol + NADP+  (cytosol)
   Genes: AKR1C2 or AKR1C1 or AKR1C3 or AKR1C4
   Evidence: PMID 1554355, 1591235, 3459552
   KEGG R04819; MetaNetX MNXR105378, MNXR109140

206. MAR01681, EC 1.14.13.15
   5beta-cholestane-3alpha,7alpha-diol + H+ + NADPH + O2 => 5beta-cholestane-3alpha,7alpha,26-triol + H2O + NADP+  (cytosol)
   Genes: CYP27A1
   Evidence: PMID 1708392, 2019602, 9660774
   MetaNetX MNXR124746

207. MAR02935, EC 1.1.1.1
   5beta-cholestane-3alpha,7alpha-diol + H+ + NADPH + O2 => H2O + NADP+ + 5beta-cholestane-3alpha,7alpha,27-triol  (cytosol)
   Evidence: PMID 11454857
   MetaNetX MNXR103553

208. MAR02883, EC 1.5.3.11
   NAD+ + 5beta-cholestane-3alpha,7alpha,27-triol <=> 3alpha,7alpha-dihydroxy-5beta-cholestan-26-al + H+ + NADH  (cytosol)
   Evidence: PMID 9660774
   MetaNetX MNXR103540

209. 3alpha,7alpha-Dihydroxy-5beta-cholestan-26-al:NAD+ oxidoreductase (MAR01692), EC 1.2.1.3
   3alpha,7alpha-dihydroxy-5beta-cholestan-26-al + H2O + NAD+ <=> 3alpha,7alpha-dihydroxy-5beta-cholestanate + 2 H+ + NADH  (cytosol)
   Genes: ALDH3A2 or ALDH2 or ALDH1B1 or ALDH9A1 or ALDH7A1
   Evidence: PMID 11182138, 8155713, 9538213
   KEGG R04506; MetaNetX MNXR108934

210. 3alpha,7alpha-dihydroxy-5beta-cholestanate:CoA ligase (AMP-forming) (MAR01697), EC 6.2.1.28, 6.2.1.7
   3alpha,7alpha-dihydroxy-5beta-cholestanate + ATP + CoA => 25(R)DHCA-CoA + AMP + PPi  (cytosol)
   Genes: SLC27A5 or SLC27A2
   Evidence: PMID 10479480, 10749848, 11980911
   KEGG R08738; MetaNetX MNXR124747

211. Propionyl Coenzyme A C2-Trimethyltridecanoyltransferase (MAR02941), EC 2.3.1.154
   25(R)DHCA-CoA + CoA + O2 => chenodeoxycholoyl-CoA + H2O + propanoyl-CoA  (cytosol)
   Evidence: PMID 10706581
   MetaNetX MNXR103560

212. chenodeoxycholoyl-CoA hydrolase (MAR01718), EC 3.1.2.2
   chenodeoxycholoyl-CoA + H2O => chenodiol + CoA + H+  (cytosol)
   Genes: ACOT7 or ACOT2 or BAAT or ACOT4 or ACOT1 or ACOT6
   Evidence: PMID 11673457, 11454857, 10944470, 10817395
   Rhea 31511; KEGG R03974; MetaNetX MNXR103559

213. chenodeoxycholate:CoA ligase (AMP-forming) (MAR01726), EC 6.2.1.7
   ATP + chenodiol + CoA => AMP + chenodeoxycholoyl-CoA + PPi  (cytosol)
   Genes: SLC27A5 or SLC27A2
   Evidence: PMID 10749848, 10884298, 15026425, 438652, 6173037
   Rhea 43764; KEGG R08743; MetaNetX MNXR103559, MNXR105363

214. 3alpha,7alpha-dihydroxy-5beta-cholanoyl-CoA:glycine N-choloyltransferase (MAR01722), EC 2.3.1.65
   chenodeoxycholoyl-CoA + glycine => CoA + glycochenodeoxycholate  (cytosol)
   Genes: BAAT
   Evidence: PMID 12810727, 6884990
   Rhea 49788; KEGG R08744; MetaNetX MNXR96206

215. Glycochenodeoxycholic acid sulfotransferase (MAR12239), EC 2.8.2.14
   glycochenodeoxycholate + PAPS => H+ + PAP + Glycochenodeoxycholic acid 3-sulfate  (cytosol)
   Genes: SULT2A1
   Evidence: PMID 16949895, 19131563, 25210150

216. MAR01729, EC 2.8.2.14
   chenodiol + PAPS => H+ + PAP + sulfochenodeoxycholate  (cytosol)
   Genes: SULT2A1

217. MAR01730, EC 3.1.6.2
   H2O + sulfochenodeoxycholate => chenodiol + H+ + sulfate  (cytosol)
   Genes: STS
   Evidence: PMID 1606923, 10049998

218. MAR02889, EC 5.3.3.8
   3alpha,7alpha-dihydroxy-5beta-cholestan-26-al + H2O + NADP+ <=> 3alpha,7alpha-dihydroxy-5beta-cholestanate + 2 H+ + NADPH  (cytosol)
   Evidence: PMID 9660774
   MetaNetX MNXR103542

219. 3alpha,7alpha-Dihydroxy-5beta-cholestane:NAD+ oxidoreductase (B-specific) (MAR01678), EC 1.1.1.50
   7alpha-hydroxy-5beta-cholestan-3-one + H+ + NADH => 5beta-cholestane-3alpha,7alpha-diol + NAD+  (cytosol)
   Genes: AKR1C4
   Evidence: PMID 1554355, 1591235, 3459552
   KEGG R04818; MetaNetX MNXR109139, MNXR95668

220. MAR03217, EC 1.11.1.7
   NADP+ + 5beta-cholestane-3alpha,7alpha,12alpha,24s,25-pentol <=> H+ + NADPH + 3alpha,7alpha,12alpha,25-tetrahydroxy-5beta-cholestane-24-one  (cytosol)
   Evidence: PMID 10706592, 9931427
   MetaNetX MNXR103706

221. Aldehyde Dehydrogenase (NAD+) (MAR03821), EC 1.2.1.3
   3alpha,7alpha,12alpha-trihydroxy-5beta-cholestanate + 2 H+ + NADH <=> H2O + NAD+ + 3alpha,7alpha,12alpha-trihydroxy-5beta-cholestan-27-al  (endoplasmic reticulum)
   Genes: ALDH3A2 or ALDH3A1
   Evidence: PMID 1591235

222. Formation of 7-Ketolithocholate (MAR10448)
   H+ + NADPH + O2 + Chenodeoxycholate => 2 H2O + NADP+ + 7-Ketolithocholate  (cytosol)
   Evidence: PMID 11344576, 6631218

223. Formation of Ursodeoxycholate (MAR10449)
   H+ + NADPH + 7-Ketolithocholate => NADP+ + ursodeoxycholate  (cytosol)
   Evidence: PMID 11344576, 6631218

224. Formation of Ursodeoxycholyl Coa (MAR10450)
   ATP + CoA + ursodeoxycholate => AMP + PPi + Ursodeoxycholyl Coenzyme A  (cytosol)
   Evidence: PMID 11344576, 6631218

225. Formation of Glycoursodeoxycholate (MAR10446)
   glycine + Ursodeoxycholyl Coenzyme A => CoA + glycoursodeoxycholate  (cytosol)
   Genes: BAAT
   Evidence: PMID 11344576, 6631218

226. Transport of Bile Acid, Glycoursodeoxycholate, Active Transport (MAR10452)
   ATP [cytosol] + glycoursodeoxycholate [cytosol] + H2O [cytosol] => ADP [cytosol] + glycoursodeoxycholate [extracellular] + H+ [cytosol] + Pi [cytosol]
   Genes: ABCB11 or ABCC3 or ABCC11
   Evidence: PMID 19498215
   Rhea 50069, 50068

227. Glycoursodeoxycholic acid sulfotransferase (MAR12245), EC 2.8.2.14
   glycoursodeoxycholate + PAPS => H+ + PAP + Glycoursodeoxycholic acid 3-sulfate  (cytosol)
   Genes: SULT2A1
   Evidence: PMID 16949895, 19131563, 25210150

228. Ursodeoxycholic acid sulfotransferase (MAR12305), EC 2.8.2.14
   PAPS + ursodeoxycholate => H+ + PAP + Ursodeoxycholic acid 3-sulfate  (cytosol)
   Genes: SULT2A1
   Evidence: PMID 16949895, 19131563, 25210150

229. MAR10128
   ATP + CoA + ursodeoxycholate => AMP + PPi + ursodeoxycholoyl-CoA  (cytosol)

230. MAR10129
   H2O + ursodeoxycholoyl-CoA => CoA + H+ + ursodeoxycholate  (cytosol)

231. MAR10131
   glycine + ursodeoxycholoyl-CoA => CoA + glycoursodeoxycholate  (cytosol)

232. 3-dehydro-chenodehydroxycholic acid formation (MAR12146), EC 1.14.13.97
   H+ + NADPH + O2 + Chenodeoxycholate => 2 H2O + NADP+ + 3-Dehydrochenodeoxychollyc acid; 7oxo-3alpha-hydroxy-5beta-cholan-24-oic acid  (cytosol)
   Genes: CYP3A4
   Evidence: PMID 15708356, 17263554

233. 3-dehydro-lithocholic acid formation (MAR12158), EC 1.14.13.97
   H+ + lithocholate + NADPH + O2 => 2 H2O + NADP+ + 3-dehydro-Lithocholate  (cytosol)
   Genes: CYP3A4
   Evidence: PMID 15708356, 17263554

234. UDP-Glucuronosyltransferase (UGT) (cholic acid) (MAR12168), EC 2.4.1.17
   cholate + UDP-glucuronate => UDP + Cholic acid-24glucuronide, CA-24G  (endoplasmic reticulum)
   Genes: UGT2A1
   Evidence: PMID 10529008, 8244999, 21995321, 23756265

235. UDP-Glucuronosyltransferase (UGT) cytosolic (chenodeoxycholic acid) (MAR12174), EC 2.4.1.17
   UDP-glucuronate + Chenodeoxycholate => UDP + Chenodeoxycholic acid-24glucuronide, CDCA-24G  (cytosol)
   Genes: UGT2A3 or UGT2A1 or UGT1A3
   Evidence: PMID 17058234, 23756265, 25210150

236. UDP-Glucuronosyltransferase (UGT) (chenodeoxycholic acid) (MAR12175), EC 2.4.1.17
   UDP-glucuronate + Chenodeoxycholate => UDP + Chenodeoxycholic acid-24glucuronide, CDCA-24G  (endoplasmic reticulum)
   Genes: UGT2A3 or UGT2A1 or UGT1A3
   Evidence: PMID 17058234, 23756265, 25210150

237. UDP-Glucuronosyltransferase (UGT) cytosolic (chenodeoxycholic acid) (MAR12178), EC 2.4.1.17
   UDP-glucuronate + Chenodeoxycholate => UDP + Chenodeoxycholic acid-3glucuronide, CDCA-3G  (cytosol)
   Genes: UGT2A3 or UGT2B7 or UGT2A1
   Evidence: PMID 17058234, 23756265, 25210150, 16749861, 10529008

238. UDP-Glucuronosyltransferase (UGT) ER (chenodeoxycholic acid) (MAR12179), EC 2.4.1.17
   UDP-glucuronate + Chenodeoxycholate => UDP + Chenodeoxycholic acid-3glucuronide, CDCA-3G  (endoplasmic reticulum)
   Genes: UGT2A3 or UGT2B7 or UGT2A1
   Evidence: PMID 17058234, 23756265, 25210150, 16749861, 10529008

239. Chenodeoxycholic acid 6alpha-hydroxylase (MAR12183), EC 1.14.13.97
   H+ + NADPH + O2 + Chenodeoxycholate => H2O + NADP+ + Hyocholic acid; gamma-Muricholate  (cytosol)
   Genes: CYP3A4
   Evidence: PMID 10216279, 17263554

240. UDP-Glucuronosyltransferase (UGT) cytosolic (hyocholic acid) (MAR12246), EC 2.4.1.17
   UDP-glucuronate + Hyocholic acid; gamma-Muricholate => UDP + Hyocholic acid-24glucuronide, HCA-24G  (cytosol)
   Genes: UGT2A3 or UGT2B7 or UGT2A1
   Evidence: PMID 10529008, 8244999, 21995321, 23756265

241. UDP-Glucuronosyltransferase (UGT) cytosolic (hyocholic acid) (MAR12250), EC 2.4.1.17
   UDP-glucuronate + Hyocholic acid; gamma-Muricholate => UDP + Hyocholic acid-6glucuronide, HCA-6G  (cytosol)
   Genes: UGT2B4 or UGT2B7
   Evidence: PMID 10529008, 8244999, 23756265

242. UDP-Glucuronosyltransferase (UGT) (hyocholic acid) (MAR12247), EC 2.4.1.17
   UDP-glucuronate + Hyocholic acid; gamma-Muricholate => UDP + Hyocholic acid-24glucuronide, HCA-24G  (endoplasmic reticulum)
   Genes: UGT2A3 or UGT2B7 or UGT2A1
   Evidence: PMID 10529008, 8244999, 21995321, 23756265

243. UDP-Glucuronosyltransferase (UGT) ER (hyocholic acid) (MAR12251), EC 2.4.1.17
   UDP-glucuronate + Hyocholic acid; gamma-Muricholate => UDP + Hyocholic acid-6glucuronide, HCA-6G  (endoplasmic reticulum)
   Genes: UGT2B4 or UGT2B7
   Evidence: PMID 10529008, 8244999, 23756265

244. UDP-Glucuronosyltransferase (UGT) (hyodeoxycholic acid) (MAR12255), EC 2.4.1.17
   UDP-glucuronate + hyodeoxycholate => H+ + UDP + Hyodeoxycholic acid-24glucuronide, HDCA-24G  (endoplasmic reticulum)
   Genes: UGT2A3 or UGT2A1 or UGT1A3
   Evidence: PMID 10529008, 8244999, 21995321, 23756265

245. UDP-Glucuronosyltransferase (UGT) ER (hyodeoxycholic acid) (MAR12259), EC 2.4.1.17
   UDP-glucuronate + hyodeoxycholate => H+ + UDP + Hyodeoxycholic acid-6glucuronide, HDCA-6G  (endoplasmic reticulum)
   Genes: UGT2A3 or UGT2B4 or UGT2B7 or UGT2A1
   Evidence: PMID 10529008, 8244999, 23756265

246. UDP-Glucuronosyltransferase (UGT) cytosolic (lithocholic acid) (MAR12272), EC 2.4.1.17
   lithocholate + UDP-glucuronate => UDP + Lithocholic acid-24glucuronide, CDCA-24G  (cytosol)
   Genes: UGT2A3 or UGT2B7 or UGT2A1 or UGT1A3
   Evidence: PMID 17058234, 23756265, 25210150

247. UDP-Glucuronosyltransferase (UGT) ER (lithocholic acid) (MAR12273), EC 2.4.1.17
   lithocholate + UDP-glucuronate => UDP + Lithocholic acid-24glucuronide, CDCA-24G  (endoplasmic reticulum)
   Genes: UGT2A3 or UGT2B7 or UGT2A1 or UGT1A3
   Evidence: PMID 17058234, 23756265, 25210150

248. UDP-Glucuronosyltransferase (UGT) cytosolic (lithocholic acid) (MAR12276), EC 2.4.1.17
   lithocholate + UDP-glucuronate => UDP + Lithocholic acid-3glucuronide, CDCA-3G  (cytosol)
   Genes: UGT2A3 or UGT2B7 or UGT2A1
   Evidence: PMID 17058234, 23756265, 25210150, 16749861, 10529008, 21995321

249. UDP-Glucuronosyltransferase (UGT) ER (lithocholic acid) (MAR12277), EC 2.4.1.17
   lithocholate + UDP-glucuronate => UDP + Lithocholic acid-3glucuronide, CDCA-3G  (endoplasmic reticulum)
   Genes: UGT2A3 or UGT2B7 or UGT2A1
   Evidence: PMID 17058234, 23756265, 25210150, 16749861, 10529008, 21995321

250. Lithocholic acid sulfotransferase (MAR12282), EC 2.8.2.14
   lithocholate + PAPS => H+ + PAP + Lithocholic acid 3-sulfate  (cytosol)
   Genes: SULT2A1
   Evidence: PMID 16949895, 19131563, 25210150

251. Taurodeoxycholic acid sulfotransferase (MAR12293), EC 2.8.2.14
   PAPS + taurodeoxycholate => H+ + PAP + Taurodeoxycholic acid 3-sulfate  (cytosol)
   Genes: SULT2A1
   Evidence: PMID 16949895, 19131563, 25210150

252. MAR10080
   ATP + CoA + alpha-muricholic acid => AMP + PPi + alpha-muricholoyl-CoA  (cytosol)
   Evidence: PMID 17404808, 19498215

253. MAR10092
   H2O + alpha-muricholoyl-CoA => CoA + H+ + alpha-muricholic acid  (cytosol)
   Evidence: PMID 12810727, 6884990

254. MAR10094, EC 6.2.1.7
   ATP + CoA + beta-muricholic acid => AMP + PPi + beta-muricholoyl-CoA  (cytosol)
   Evidence: PMID 12810727, 6884990

255. MAR10095
   H2O + beta-muricholoyl-CoA => CoA + H+ + beta-muricholic acid  (cytosol)
   Evidence: PMID 12810727, 6884990

256. MAR10097, EC 6.2.1.7
   ATP + CoA + omega-muricholic acid => AMP + PPi + omega-muricholoyl-CoA  (cytosol)
   Evidence: PMID 12810727, 6884990

257. MAR10098
   H2O + omega-muricholoyl-CoA => CoA + H+ + omega-muricholic acid  (cytosol)
   Evidence: PMID 12810727, 6884990

258. MAR10105, EC 6.2.1.7
   ATP + CoA + hyocholic acid => AMP + PPi + hyocholoyl-CoA  (cytosol)
   Evidence: PMID 12810727, 6884990

259. MAR10106
   H2O + hyocholoyl-CoA => CoA + H+ + hyocholic acid  (cytosol)
   Evidence: PMID 12810727, 6884990

260. MAR10108
   glycine + hyocholoyl-CoA => CoA + H+ + glycohyocholic acid  (cytosol)
   Evidence: PMID 12810727, 6884990

261. MAR10111, EC 6.2.1.7
   ATP + CoA + dehydrocholic acid => AMP + PPi + dehydrocholoyl-CoA  (cytosol)
   Evidence: PMID 12810727, 6884990

262. MAR10112
   H2O + dehydrocholoyl-CoA => CoA + H+ + dehydrocholic acid  (cytosol)
   Evidence: PMID 12810727, 6884990

263. MAR10114
   glycine + dehydrocholoyl-CoA => CoA + H+ + glycodehydrocholic acid  (cytosol)
   Evidence: PMID 12810727, 6884990